One subsystem of Path2Models BMID000000141516, a genome-scale metabolic model of Kocuria rhizophila (strain ATCC 9341 / DSM 348 / NBRC 103217 / DC2201): 1 reaction and 1 gene.
The model assigns no subsystems; reactions are grouped by the KEGG pathway of their KEGG reaction, so a group may be only a fragment of its pathway. Arrows are two-way because the pipeline did not curate directions.

1. 1-Acyl-glycerone-3-phosphate:long-chain-alcohol O-3-phospho-2-oxopropanyltransferase, EC 2.5.1.26
   1-acylglycerone 3-phosphate + fatty alcohol <=> Long-chain acid anion + O-alkylglycerone phosphate  (intracellular)
   Genes: KRH_18610

Subsystem: Ether lipid metabolism